Pathway: Carbon fixation in photosynthetic organisms - Corynebacterium glutamicum ATCC 21831
KEGG pathway cgj00710
Organism: Corynebacterium glutamicum ATCC 21831 (Prokaryotes > Bacteria > Actinomycetota > Corynebacterium)
Genes are placed on KEGG's reference pathway by orthology. The organism may not use every step.
Class: Metabolism > Energy metabolism

[CAM (Crassulacean acid metabolism), dark (module M00168, complete in this genome)]
(1) Phosphoenolpyruvate + CO2 => Oxaloacetate. Orthophosphate + Oxaloacetate <=> H2O + Phosphoenolpyruvate + CO2 (R00345, EC 4.1.1.31). Catalysed by phosphoenolpyruvate carboxylase: AR0_08430.
(2) Oxaloacetate => (S)-Malate. (S)-Malate + NAD+ <=> Oxaloacetate + NADH + H+ (R00342, EC 1.1.1.37). Catalysed by malate dehydrogenase: AR0_11395.

[Reductive pentose phosphate cycle (Calvin cycle) (module M00165, partly present)]
(1) CO2 + D-Ribulose 1,5-bisphosphate => 3-Phospho-D-glycerate. Reaction R00024. No gene is listed for this step.
(2) 3-Phospho-D-glycerate => 3-Phospho-D-glyceroyl phosphate. ATP + 3-Phospho-D-glycerate <=> ADP + 3-Phospho-D-glyceroyl phosphate (R01512, EC 2.7.2.3). Catalysed by phosphoglycerate kinase: pgk (AR0_08440).
(3) 3-Phospho-D-glyceroyl phosphate => D-Glyceraldehyde 3-phosphate. Reaction R01061 or R01063. No gene is listed for this step.
(4) D-Glyceraldehyde 3-phosphate <=> Glycerone phosphate (R01015, EC 5.3.1.1). Catalysed by triosephosphate isomerase (TIM): AR0_08435.
(5) D-Glyceraldehyde 3-phosphate + Glycerone phosphate => D-Fructose 1,6-bisphosphate. D-Fructose 1,6-bisphosphate <=> Glycerone phosphate + D-Glyceraldehyde 3-phosphate (R01068, EC 4.1.2.13). Catalysed by fructose-bisphosphate aldolase, class II: AR0_13420.
(6) D-Fructose 1,6-bisphosphate => D-Fructose 6-phosphate. D-Fructose 1,6-bisphosphate + H2O <=> D-Fructose 6-phosphate + Orthophosphate (R00762, EC 3.1.3.11). Catalysed by fructose-1,6-bisphosphatase II: glpX (AR0_05595).
(7) D-Fructose 6-phosphate + D-Glyceraldehyde 3-phosphate <=> D-Erythrose 4-phosphate + D-Xylulose 5-phosphate (R01067, EC 2.2.1.1). Catalysed by transketolase: AR0_08385.
(8) D-Erythrose 4-phosphate + Glycerone phosphate => Sedoheptulose 1,7-bisphosphate. Sedoheptulose 1,7-bisphosphate <=> Glycerone phosphate + D-Erythrose 4-phosphate (R01829, EC 4.1.2.13). Catalysed by fructose-bisphosphate aldolase, class II: AR0_13420.
(9) From the product of step 7: D-Erythrose 4-phosphate + D-Fructose 6-phosphate => Sedoheptulose 7-phosphate + D-Glyceraldehyde 3-phosphate. Sedoheptulose 7-phosphate + D-Glyceraldehyde 3-phosphate <=> D-Erythrose 4-phosphate + D-Fructose 6-phosphate (R08575, EC 2.2.1.2). Catalysed by transaldolase: AR0_08390.
(10) From the product of step 8: Sedoheptulose 1,7-bisphosphate => Sedoheptulose 7-phosphate. Reaction R01845. No gene is listed for this step.
(11) Sedoheptulose 7-phosphate + D-Glyceraldehyde 3-phosphate <=> D-Ribose 5-phosphate + D-Xylulose 5-phosphate (R01641, EC 2.2.1.1). Catalysed by transketolase: AR0_08385.
(12) D-Ribose 5-phosphate <=> D-Ribulose 5-phosphate (R01056, EC 5.3.1.6). Catalysed by ribose 5-phosphate isomerase B: AR0_11610.
(13) From the product of step 11: D-Xylulose 5-phosphate => D-Ribulose 5-phosphate. D-Ribulose 5-phosphate <=> D-Xylulose 5-phosphate (R01529, EC 5.1.3.1). Catalysed by ribulose-phosphate 3-epimerase: AR0_08495.
(14) D-Ribulose 5-phosphate => D-Ribulose 1,5-bisphosphate. Reaction R01523. No gene is listed for this step.

[Modules complete in this genome]
CAM (Crassulacean acid metabolism), dark (M00168)
